Cardiolipin Biosynthesis CL(22:6(4Z,7Z,10Z,13Z,16Z,19Z)/18:4(6Z,9Z,12Z,15Z)/22:6(4Z,7Z,10Z,13Z,16Z,19Z)/22:5(4Z,7Z,10Z,13Z,16Z)) (SMP0327736)

Organism: Mus musculus
Category: Metabolite Pathway / Metabolic

Description:
Cardiolipin (CL) is an important component of the inner mitochondrial membrane where it constitutes about 20% of the total lipid composition. It is essential for the optimal function of numerous enzymes that are involved in mitochondrial energy metabolism (Wikipedia). Cardiolipin biosynthesis occurs mainly in the mitochondria, but there also exists an alternative synthesis route for CDP-diacylglycerol that takes place in the endoplasmic reticulum. This second route may supplement this pathway. All membrane-localized enzymes are coloured dark green in the image. First, dihydroxyacetone phosphate (or glycerone phosphate) from glycolysis is used by the cytosolic enzyme glycerol-3-phosphate dehydrogenase [NAD(+)] to synthesize sn-glycerol 3-phosphate. Second, the mitochondrial outer membrane enzyme glycerol-3-phosphate acyltransferase esterifies an acyl-group to the sn-1 position of sn-glycerol 3-phosphate to form 1-acyl-sn-glycerol 3-phosphate (lysophosphatidic acid or LPA). Third, the enzyme 1-acyl-sn-glycerol-3-phosphate acyltransferase converts LPA into phosphatidic acid (PA or 1,2-diacyl-sn-glycerol 3-phosphate) by esterifying an acyl-group to the sn-2 position of the glycerol backbone. PA is then transferred to the inner mitochondrial membrane to continue cardiolipin synthesis. Fourth, magnesium-dependent phosphatidate cytidylyltransferase catalyzes the conversion of PA into CDP-diacylglycerol. Fifth, CDP-diacylglycerol--glycerol-3-phosphate 3-phosphatidyltransferase synthesizes phosphatidylglycerophosphate (PGP). Sixth, phosphatidylglycerophosphatase and protein-tyrosine phosphatase dephosphorylates PGP to form phosphatidylglycerol (PG). Last, cardiolipin synthase catalyzes the synthesis of cardiolipin by transferring a phosphatidyl group from a second CDP-diacylglycerol to PG. It requires a divalent metal cation cofactor.

References:
PMID 3027100, PMID 3755721, PMID 3015943, PMID 1721057, PMID 16682971, PMID 16141072